# Glycerophospholipid metabolism - Bifidobacterium catenulatum subsp. puerorum PV20-2
KEGG pathway bka00564
Organism: Bifidobacterium catenulatum subsp. puerorum PV20-2 (Prokaryotes > Bacteria > Actinomycetota > Bifidobacterium)
Projected from a reference pathway through KEGG orthologs, so not all of it need apply to this organism.
Only part of this genome's gene assignments is listed here.
Class: Metabolism > Lipid metabolism

Reactions:
CDP-diacylglycerol + Phosphatidylglycerol => Cardiolipin. Phosphatidylglycerol + CDP-diacylglycerol <=> Cardiolipin + CMP (R02030, EC 2.7.8.41). Catalysed by cardiolipin synthase (CMP-forming): AH68_05995.
